One subsystem of CG (cumbof/muODE), a genome-scale metabolic model of an organism or community that the file does not name: 4 reactions and 4 genes.

1. 1,2-Ethanediol:NAD+ oxidoreductase, EC 1.1.1.77
   NAD + 1,2-Ethanediol <=> H+ + NADH + Glycolaldehyde  (cytosol)
   Genes: CP102272_1_1549 or CP102272_1_1655 or CP102272_1_22 or CP102272_1_3946
   KEGG R01781; MetaNetX MNXR107167

2. Propane-1,2-diol:NAD+ oxidoreductase, EC 1.1.1.77
   NAD + 1,2-Propanediol <=> H+ + NADH + L-Lactaldehyde  (cytosol)
   Genes: CP102272_1_1549 or CP102272_1_1655 or CP102272_1_22 or CP102272_1_3946
   KEGG R02257; MetaNetX MNXR107413

3. (S)-Propane-1,2-diol:NAD+ oxidoreductase, EC 1.1.1.77
   NAD + (2S)-propane-1,2-diol <=> H+ + NADH + L-Lactaldehyde  (cytosol)
   Genes: CP102272_1_1549 or CP102272_1_1655 or CP102272_1_22 or CP102272_1_3946

4. (R)-Propane-1,2-diol:NAD+ oxidoreductase, EC 1.1.1.77
   NAD + (R)-1,2-Propanediol <=> H+ + NADH + D-Lactaldehyde  (cytosol)
   Genes: CP102272_1_1549 or CP102272_1_1655 or CP102272_1_22 or CP102272_1_3946
   KEGG R03080; MetaNetX MNXR95713

Subsystem: FUCDEGRA-NP